Path2Models BMID000000141047: Alanine, aspartate and glutamate metabolism
Organism: Bifidobacterium bifidum (strain PRL2010)
24 reactions and 48 genes.
The model assigns no subsystems; reactions are grouped by the KEGG pathway of their KEGG reaction, so a group may be only a fragment of its pathway. Arrows are two-way because the pipeline did not curate directions.

- H2O + L-glutamine zwitterion + 5-phosphoribosyl diphosphate ⇌ diphosphate(3-) + 5-phosphonato-D-ribosylaminium(1-) + L-glutamate in the intracellular. 5-phosphoribosylamine:diphosphate phospho-alpha-D-ribosyltransferase (glutamate-amidating) (EC 2.4.2.14), encoded by BBPR_1311 or MetaCyc_GHBC_1265_MONOMER.
- H2O + 2 ATP + L-glutamine zwitterion + bicarbonate ⇌ 2 H(+) + carbamoyl phosphate(2-) + 2 ADP + L-glutamate + phosphate in the intracellular. hydrogen-carbonate:L-glutamine amido-ligase (ADP-forming, carbamate-phosphorylating) (EC 6.3.5.5), encoded by BBPR_1287 or BBPR_1288 or MetaCyc_GHBC_1240_MONOMER or MetaCyc_GHBC_1241_MONOMER.
- H(+) + N-carbamoyl-L-aspartate(2-) + phosphate ⇌ carbamoyl phosphate(2-) + L-aspartate(1-) in the intracellular. carbamoyl-phosphate:L-aspartate carbamoyltransferase (EC 2.1.3.2), encoded by BBPR_0937 or BBPR_0938 or MetaCyc_GHBC_903_MONOMER or MetaCyc_GHBC_904_MONOMER.
- H(+) + IMP(2-) + L-aspartate(1-) + GTP ⇌ 2 H(+) + GDP(2-) + N(6)-(1,2-dicarboxylatoethyl)-AMP(4-) + phosphate in the intracellular. IMP:L-aspartate ligase (GDP-forming) (EC 6.3.4.4), encoded by BBPR_0140 or MetaCyc_GHBC_134_MONOMER.
- AMP + fumarate(2-) ⇌ N(6)-(1,2-dicarboxylatoethyl)-AMP(4-) in the intracellular. N6-(1,2-dicarboxyethyl)AMP AMP-lyase (fumarate-forming) (EC 4.3.2.2), encoded by BBPR_0637 or MetaCyc_GHBC_613_MONOMER.
- D-aspartate(1-) ⇌ L-aspartate(1-) in the intracellular. aspartate racemase (EC 5.1.1.13), encoded by BBPR_0577 or MetaCyc_GHBC_555_MONOMER.
- H2O + dioxygen + L-aspartate(1-) ⇌ NH4(+) + hydrogen peroxide + oxaloacetate in the intracellular. L-Aspartic acid:oxygen oxidoreductase (deaminating) (EC 1.4.3.15, 1.4.3.16, 1.4.3.2), encoded by BBPR_0600.
- NH4(+) + fumarate(2-) ⇌ L-aspartate(1-) in the intracellular. L-Aspartate ammonia-lyase (EC 3.5.1.38, 4.3.1.1), encoded by BBPR_1257 or MetaCyc_GHBC_1211_MONOMER.
- oxaloacetate + L-glutamate ⇌ 2-oxoglutarate + L-aspartate(1-) in the intracellular. L-Aspartate:2-oxoglutarate aminotransferase (EC 2.6.1.1), encoded by BBPR_0291 or BBPR_0840 or MetaCyc_GHBC_248_MONOMER or MetaCyc_GHBC_284_MONOMER or MetaCyc_GHBC_429_MONOMER or MetaCyc_GHBC_651_MONOMER or MetaCyc_GHBC_808_MONOMER or MetaCyc_GHBC_1619_MONOMER.
- pyruvate + L-glutamate ⇌ 2-oxoglutarate + L-alanine zwitterion in the intracellular. L-Alanine:2-oxoglutarate aminotransferase (EC 2.6.1.2), encoded by BBPR_0840 or BBPR_0291.
- H(+) + 2-oxoglutarate + L-glutamine zwitterion + NADPH ⇌ NADP(+) + 2 L-glutamate in the intracellular. L-Glutamate:NADP+ oxidoreductase (transaminating) (EC 1.4.1.13), encoded by BBPR_0842 or BBPR_0844 or BBPR_0021 or BBPR_0291.
- H(+) + NADH(2-) + 2-oxoglutarate + L-glutamine zwitterion ⇌ NAD(+) + 2 L-glutamate in the intracellular. L-glutamate:NAD+ oxidoreductase (transaminating) (EC 1.4.1.14), encoded by BBPR_0842 or BBPR_0844 or BBPR_0021 or BBPR_0291 or MetaCyc_GHBC_811_MONOMER.
- H2O + NADP(+) + L-glutamate ⇌ H(+) + NH4(+) + 2-oxoglutarate + NADPH in the intracellular. L-Glutamate:NADP+ oxidoreductase (deaminating) (EC 1.4.1.13, 1.4.1.2, 1.4.1.3, 1.4.1.4), encoded by BBPR_0021 or BBPR_0291 or BBPR_0842 or BBPR_0844 or MetaCyc_GHBC_20_MONOMER.
- H2O + NAD(+) + L-glutamate ⇌ H(+) + NADH(2-) + NH4(+) + 2-oxoglutarate in the intracellular. L-glutamate:NAD+ oxidoreductase (deaminating) (EC 1.4.1.2, 1.4.1.3, 1.4.1.4), encoded by BBPR_0021 or BBPR_0291 or BBPR_0842 or BBPR_0844.
- H2O + L-alanine zwitterion + NAD(+) ⇌ H(+) + NADH(2-) + NH4(+) + pyruvate in the intracellular. L-Alanine:NAD+ oxidoreductase (deaminating) (EC 1.4.1.1), encoded by BBPR_0840.
- H(+) + L-glutamine zwitterion + ADP + phosphate ⇌ NH4(+) + ATP + L-glutamate in the intracellular. L-Glutamate:ammonia ligase (ADP-forming) (EC 6.3.1.2), encoded by BBPR_0531 or BBPR_0688 or MetaCyc_GHBC_511_MONOMER or MetaCyc_GHBC_659_MONOMER.
- L-glutamine zwitterion + beta-D-fructofuranose 6-phosphate(2-) ⇌ 2-ammonio-2-deoxy-D-glucopyranose 6-phosphate(1-) + L-glutamate in the intracellular. L-glutamine:D-fructose-6-phosphate isomerase (deaminating) (EC 2.6.1.16), encoded by BBPR_0787 or BBPR_0788 or BBPR_0566 or BBPR_1809 or MetaCyc_GHBC_755_MONOMER or MetaCyc_GHBC_756_MONOMER.
- H2O + L-glutamine zwitterion ⇌ NH4(+) + L-glutamate in the intracellular. L-Glutamine amidohydrolase (EC 1.4.1.13, 1.4.7.1, 3.5.1.2, 3.5.1.38, 4.3.3.6, 6.3.5.4, 6.3.5.5), encoded by BBPR_0531 or BBPR_0688 or MetaCyc_GHBC_810_MONOMER or MetaCyc_GHBC_1240_MONOMER or MetaCyc_GHBC_1241_MONOMER.
- H2O + ATP + L-glutamine zwitterion + L-aspartate(1-) ⇌ H(+) + diphosphate(3-) + AMP + L-asparagine zwitterion + L-glutamate in the intracellular. L-aspartate:L-glutamine amido-ligase (AMP-forming) (EC 6.3.5.4), encoded by BBPR_0842 or BBPR_0844.
- NH4(+) + L-aspartate(1-) ⇌ L-asparagine zwitterion + H2O in the intracellular. L-Asparagine amidohydrolase (EC 3.5.1.1, 3.5.1.38, 3.5.5.4), encoded by MetaCyc_GHBC_1161_MONOMER.
- H(+) + diphosphate(3-) + AMP + (N(omega)-L-arginino)succinate(1-) ⇌ L-citrulline zwitterion + ATP + L-aspartate(1-) in the intracellular. L-Citrulline:L-aspartate ligase (AMP-forming) (EC 6.3.4.5), encoded by BBPR_1155 or MetaCyc_GHBC_1116_MONOMER.
- pyruvate + L-aspartate(1-) ⇌ L-alanine zwitterion + oxaloacetate in the intracellular. L-alanine:oxaloacetate aminotransferase (EC 2.6.1.12), encoded by BBPR_0840.
- pyruvate + glycine ⇌ L-alanine zwitterion + glyoxylate in the intracellular. L-Alanine:glyoxylate aminotransferase (EC 2.6.1.44), encoded by BBPR_0840.
- L-argininium(1+) + fumarate(2-) ⇌ (N(omega)-L-arginino)succinate(1-) in the intracellular. 2-(Nomega-L-arginino)succinate arginine-lyase (fumarate-forming) (EC 4.3.2.1), encoded by BBPR_1148 or MetaCyc_GHBC_1109_MONOMER.